A KEGG organism pathway
Organism: Moraxella sp. DOX410 (Prokaryotes > Bacteria > other Gammaproteobacteria > Moraxella)
The steps and any description are KEGG's general ones. This genome's genes are matched to them by orthology.
Only part of this genome's gene assignments is listed here.

Genes:
  pnp (RNZ41_01050): polyribonucleotide nucleotidyltransferase [K00962; EC 2.7.7.8]
  ruvC (RNZ41_03670): crossover junction endodeoxyribonuclease RuvC [K01159; EC 3.1.21.10]
  dnaB (RNZ41_03770): replicative DNA helicase [K02314; EC 5.6.2.3]
  polA (RNZ41_08885): DNA polymerase I [K02335; EC 2.7.7.7]
  dnaE (RNZ41_04450): DNA polymerase III subunit alpha [K02337; EC 2.7.7.7]
  dnaN (RNZ41_10740): DNA polymerase III subunit beta [K02338; EC 2.7.7.7]
  RNZ41_10415: DNA polymerase III subunit chi [K02339; EC 2.7.7.7]
  holA (RNZ41_03450): DNA polymerase III subunit delta [K02340; EC 2.7.7.7]
  dnaX (RNZ41_08325): DNA polymerase III subunit gamma/tau [K02343; EC 2.7.7.7]
  ssb (RNZ41_08615): single-strand DNA-binding protein [K03111]
  ruvB (RNZ41_03625): holliday junction DNA helicase RuvB [K03551; EC 5.6.2.4]
  recA (RNZ41_01585): recombination protein RecA [K03553]
  recD (RNZ41_05125): exodeoxyribonuclease V alpha subunit [K03581; EC 3.1.11.5]
  RNZ41_00945: recombination protein O N-terminal domain-containing protein [K03584]
  recF (RNZ41_10735): DNA replication and repair protein RecF [K03629]
  recN (RNZ41_01305): DNA repair protein RecN (Recombination protein N) [K03631]
  recJ (RNZ41_04045): single-stranded-DNA-specific exonuclease [K07462; EC 3.1.-.-]
  dnaQ (RNZ41_07145): ribonuclease HI / DNA polymerase III subunit epsilon [K14159; EC 3.1.26.4, 2.7.7.7]

This pathway is Homologous recombination - Moraxella sp. DOX410.
KEGG pathway mow03440
Class: Genetic Information Processing > Replication and repair
